A KEGG organism pathway
Organism: Cronobacter sakazakii ATCC BAA-894 (Prokaryotes > Bacteria > Enterobacteria > Cronobacter)
Derived from the reference map by orthology, which does not show that the pathway is active here.

## Reaction sequence 1
Step 1: Acetyl-CoA + Oxaloacetate <=> Citrate. Citrate + CoA <=> Acetyl-CoA + H2O + Oxaloacetate (R00351, EC 2.3.3.1). Catalysed by citrate synthase: ESA_02627.
Step 2: Citrate <=> Isocitrate. Citrate <=> cis-Aconitate + H2O (R01325, EC 4.2.1.3). Catalysed by aconitate hydratase: ESA_01574; aconitate hydratase 2 / 2-methylisocitrate dehydratase: ESA_03216. Then: Isocitrate <=> cis-Aconitate + H2O (R01900, EC 4.2.1.3). Catalysed by aconitate hydratase: ESA_01574; aconitate hydratase 2 / 2-methylisocitrate dehydratase: ESA_03216. Alternatively: Citrate <=> Isocitrate (R01324, EC 4.2.1.3). Catalysed by aconitate hydratase: ESA_01574; aconitate hydratase 2 / 2-methylisocitrate dehydratase: ESA_03216.
Step 3: Isocitrate => 2-Oxoglutarate. Isocitrate + NADP+ <=> Oxalosuccinate + NADPH + H+ (R01899, EC 1.1.1.42). Catalysed by isocitrate dehydrogenase: ESA_02209. Then: Oxalosuccinate <=> 2-Oxoglutarate + CO2 (R00268, EC 1.1.1.42). Catalysed by isocitrate dehydrogenase: ESA_02209. Alternatively: Isocitrate + NADP+ <=> 2-Oxoglutarate + CO2 + NADPH + H+ (R00267, EC 1.1.1.42). Catalysed by isocitrate dehydrogenase: ESA_02209.
Step 4: 2-Oxoglutarate + Enzyme N6-(lipoyl)lysine => [Dihydrolipoyllysine-residue succinyltransferase] S-succinyldihydrolipoyllysine. 2-Oxoglutarate + Thiamin diphosphate <=> 3-Carboxy-1-hydroxypropyl-ThPP + CO2 (R00621, EC 1.2.4.2). Catalysed by 2-oxoglutarate dehydrogenase E1 component: ESA_02622. Then: 3-Carboxy-1-hydroxypropyl-ThPP + Enzyme N6-(lipoyl)lysine <=> [Dihydrolipoyllysine-residue succinyltransferase] S-succinyldihydrolipoyllysine + Thiamin diphosphate (R03316, EC 1.2.4.2). Catalysed by 2-oxoglutarate dehydrogenase E1 component: ESA_02622. Alternatively: 2-Oxoglutarate + Enzyme N6-(lipoyl)lysine <=> [Dihydrolipoyllysine-residue succinyltransferase] S-succinyldihydrolipoyllysine + CO2 (R01700, EC 1.2.4.2). Catalysed by 2-oxoglutarate dehydrogenase E1 component: ESA_02622.
Step 5: [Dihydrolipoyllysine-residue succinyltransferase] S-succinyldihydrolipoyllysine <=> Succinyl-CoA + Enzyme N6-(dihydrolipoyl)lysine. Succinyl-CoA + Enzyme N6-(dihydrolipoyl)lysine <=> CoA + [Dihydrolipoyllysine-residue succinyltransferase] S-succinyldihydrolipoyllysine (R02570, EC 2.3.1.61). Catalysed by 2-oxoglutarate dehydrogenase E2 component (dihydrolipoamide succinyltransferase): ESA_02621.
Step 6: Enzyme N6-(dihydrolipoyl)lysine <=> Enzyme N6-(lipoyl)lysine. Enzyme N6-(dihydrolipoyl)lysine + NAD+ <=> Enzyme N6-(lipoyl)lysine + NADH + H+ (R07618, EC 1.8.1.4). Catalysed by dihydrolipoyl dehydrogenase: ESA_03220.
Step 7: Succinyl-CoA <=> Succinate. ATP + Succinate + CoA <=> ADP + Orthophosphate + Succinyl-CoA (R00405, EC 6.2.1.5). Catalysed by succinyl-CoA synthetase alpha subunit: ESA_02619; succinyl-CoA synthetase beta subunit: ESA_02620.
Step 8: Succinate <=> Fumarate. Quinone + Succinate <=> Hydroquinone + Fumarate (R02164, EC 1.3.5.1). Catalysed by succinate dehydrogenase flavoprotein subunit: ESA_02624; succinate dehydrogenase iron-sulfur subunit: ESA_02623; succinate dehydrogenase cytochrome b subunit: ESA_02626; succinate dehydrogenase membrane anchor subunit: ESA_02625; succinate dehydrogenase flavoprotein subunit: ESA_00165; succinate dehydrogenase iron-sulfur subunit: ESA_00164; succinate dehydrogenase subunit C: ESA_00163; succinate dehydrogenase subunit D: ESA_00162.
Step 9: Fumarate <=> (S)-Malate. (S)-Malate <=> Fumarate + H2O (R01082, EC 4.2.1.2). Catalysed by fumarate hydratase, class I: ESA_01967; fumarate hydratase, class II: ESA_01966.
Step 10: (S)-Malate => Oxaloacetate. (S)-Malate + NAD+ <=> Oxaloacetate + NADH + H+ (R00342, EC 1.1.1.37). Catalysed by malate dehydrogenase: ESA_03622. Alternatively: (S)-Malate + Quinone <=> Oxaloacetate + Hydroquinone (R00361, EC 1.1.5.4). Catalysed by malate dehydrogenase (quinone): ESA_03816.

## Reaction sequence 2
Step 1: Pyruvate + Thiamin diphosphate => 2-(alpha-Hydroxyethyl)thiamine diphosphate. Pyruvate + Thiamin diphosphate <=> 2-(alpha-Hydroxyethyl)thiamine diphosphate + CO2 (R00014, EC 1.2.4.1). Catalysed by pyruvate dehydrogenase E1 component: ESA_03223.
Step 2: 2-(alpha-Hydroxyethyl)thiamine diphosphate + Enzyme N6-(lipoyl)lysine <=> [Dihydrolipoyllysine-residue acetyltransferase] S-acetyldihydrolipoyllysine + Thiamin diphosphate (R03270, EC 1.2.4.1). Catalysed by pyruvate dehydrogenase E1 component: ESA_03223.
Step 3: [Dihydrolipoyllysine-residue acetyltransferase] S-acetyldihydrolipoyllysine <=> Acetyl-CoA + Enzyme N6-(dihydrolipoyl)lysine. Acetyl-CoA + Enzyme N6-(dihydrolipoyl)lysine <=> CoA + [Dihydrolipoyllysine-residue acetyltransferase] S-acetyldihydrolipoyllysine (R02569, EC 2.3.1.12). Catalysed by pyruvate dehydrogenase E2 component (dihydrolipoyllysine-residue acetyltransferase): ESA_03222.
- Alternative to steps 1-3: Pyruvate => Acetyl-CoA. Pyruvate + CoA + NAD+ <=> Acetyl-CoA + CO2 + NADH + H+ (R00209, EC 1.2.1.104). Catalysed by pyruvate dehydrogenase E1 component: ESA_03223; dihydrolipoyl dehydrogenase: ESA_03220; pyruvate dehydrogenase E2 component (dihydrolipoyllysine-residue acetyltransferase): ESA_03222. Alternatively: 2 Reduced ferredoxin + Acetyl-CoA + CO2 + 2 H+ <=> 2 Oxidized ferredoxin + Pyruvate + CoA (R01196, EC 1.2.7.1). Catalysed by pyruvate-ferredoxin/flavodoxin oxidoreductase: ESA_01684. Alternatively: Pyruvate + CoA + Oxidized flavodoxin <=> Acetyl-CoA + CO2 + Reduced flavodoxin (R10866, EC 1.2.8.1). Catalysed by pyruvate-ferredoxin/flavodoxin oxidoreductase: ESA_01684.
Step 4: Enzyme N6-(dihydrolipoyl)lysine <=> Enzyme N6-(lipoyl)lysine. Reaction R07618 (ESA_03220), as in step 6 of reaction sequence 1.

## Further reactions
- Oxaloacetate => Phosphoenolpyruvate. ATP + Oxaloacetate <=> ADP + Phosphoenolpyruvate + CO2 (R00341, EC 4.1.1.49). Catalysed by phosphoenolpyruvate carboxykinase (ATP): ESA_04336.

## Compounds on the reference map, across all species
Pyruvate; Acetyl-CoA; 2-Oxoglutarate; Oxaloacetate; Succinate; Thiamin diphosphate; Phosphoenolpyruvate; Succinyl-CoA; Fumarate; (S)-Malate; Citrate; Isocitrate; cis-Aconitate; 2-(alpha-Hydroxyethyl)thiamine diphosphate; Oxalosuccinate; 3-Carboxy-1-hydroxypropyl-ThPP; Enzyme N6-(lipoyl)lysine; Enzyme N6-(dihydrolipoyl)lysine; [Dihydrolipoyllysine-residue succinyltransferase] S-succinyldihydrolipoyllysine; [Dihydrolipoyllysine-residue acetyltransferase] S-acetyldihydrolipoyllysine

Name of this pathway: Citrate cycle (TCA cycle) - Cronobacter sakazakii ATCC BAA-894
KEGG pathway esa00020
Class: Metabolism > Carbohydrate metabolism

The citrate cycle (TCA cycle, Krebs cycle) is an important aerobic pathway for the final steps of the oxidation of carbohydrates and fatty acids. The cycle starts with acetyl-CoA, the activated form of acetate, derived from glycolysis and pyruvate oxidation for carbohydrates and from beta oxidation of fatty acids. The two-carbon acetyl group in acetyl-CoA is transferred to the four-carbon compound of oxaloacetate to form the six-carbon compound of citrate. In a series of reactions two carbons in citrate are oxidized to CO2 and the reaction pathway supplies NADH for use in the oxidative phosphorylation and other metabolic processes. The pathway also supplies important precursor metabolites including 2-oxoglutarate. At the end of the cycle the remaining four-carbon part is transformed back to oxaloacetate. According to the genome sequence data, many organisms seem to lack genes for the full cycle, but contain genes for specific segments.

## Modules complete in this genome
- Citrate cycle, first carbon oxidation, oxaloacetate => 2-oxoglutarate (M00010)
- Citrate cycle, second carbon oxidation, 2-oxoglutarate => oxaloacetate (M00011)
- Gluconeogenesis, oxaloacetate => fructose-6P (M00003)
- Citrate cycle (TCA cycle, Krebs cycle) (M00009)
- Pyruvate oxidation, pyruvate => acetyl-CoA (M00307)

## Related pathways
- Glycolysis / Gluconeogenesis; Ascorbate and aldarate metabolism; Fatty acid biosynthesis; Fatty acid degradation; Oxidative phosphorylation; Arginine biosynthesis; Alanine, aspartate and glutamate metabolism; Valine, leucine and isoleucine degradation; Tyrosine metabolism; D-Amino acid metabolism; Glyoxylate and dicarboxylate metabolism
